Glycine, serine and threonine metabolism in Alcanivorax dieselolei (strain DSM 16502 / CGMCC 1.3690 / B-5)
Subsystem of Path2Models BMID000000142444, a genome-scale metabolic model of Alcanivorax dieselolei (strain DSM 16502 / CGMCC 1.3690 / B-5). It holds 27 reactions and 30 genes.
The model assigns no subsystems; reactions are grouped by the KEGG pathway of their KEGG reaction, so a group may be only a fragment of its pathway. Arrows are two-way because the pipeline did not curate directions.

1. R08050, EC 1.14.11.-
   2-oxoglutarate + ectoine zwitterion + dioxygen <-> 5-hydroxyectoine + CO(2) + succinate(2-)  (intracellular)
   Genes: B5T_04304
   KEGG R08050

2. glycine:lipoylprotein oxidoreductase (decarboxylating and acceptor-aminomethylating), EC 1.4.4.2
   CO(2) + S(8)-aminomethyldihydrolipoylprotein <-> glycine + lipoylprotein  (intracellular)
   Genes: B5T_00298 or B5T_00299
   KEGG R03425

3. 5,10-Methylenetetrahydrofolate:glycine hydroxymethyltransferase, EC 2.1.2.1
   (6R)-5,10-methylenetetrahydrofolate + H2O + glycine <-> L-serine + (6S)-5,6,7,8-tetrahydrofolate  (intracellular)
   Genes: B5T_00815 or B5T_00296
   KEGG R00945

4. O-phospho-L-serine phosphohydrolase, EC 3.1.3.2, 3.1.3.26, 3.1.3.3, 3.1.3.8
   H2O + O-phospho-L-serine <-> L-serine + phosphate  (intracellular)
   Genes: B5T_00586 or B5T_02235
   KEGG R00582

5. L-serine ammonia-lyase, EC 4.2.1.13, 4.3.1.15, 4.3.1.17, 4.3.1.19
   NH4(+) + pyruvate <-> L-serine  (intracellular)
   Genes: B5T_00279
   KEGG R00220

6. CDP-diacylglycerol:L-serine 3-phosphatidyltransferase, EC 2.7.8.8
   H(+) + CMP + 3-sn-phosphatidyl-L-serine <-> a CDP-diacylglycerol + L-serine  (intracellular)
   Genes: B5T_03693
   KEGG R01800

7. L-serine hydro-lyase [adding 1-C-(indol-3-yl)glycerol 3-phosphate; L-tryptophan and glyceraldehyde-3-phosphate-forming], EC 4.2.1.20
   H2O + D-glyceraldehyde 3-phosphate + L-tryptophan zwitterion <-> L-serine + (1S,2R)-1-C-(indol-3-yl)glycerol 3-phosphate(2-)  (intracellular)
   Genes: B5T_01973 or B5T_02632 or B5T_02633
   KEGG R02722

8. L-Serine:glyoxylate aminotransferase, EC 2.6.1.45
   L-serine + glyoxylate <-> glycine + 3-hydroxypyruvate  (intracellular)
   Genes: B5T_00815
   KEGG R00588

9. D-Glycerate:NAD+ 2-oxidoreductase, EC 1.1.1.26, 1.1.1.29, 1.1.1.79, 1.1.1.81
   H(+) + NADH(2-) + 3-hydroxypyruvate <-> D-glycerate + NAD(+)  (intracellular)
   Genes: B5T_04213
   KEGG R01388

10. D-Glycerate:NADP+ 2-oxidoreductase, EC 1.1.1.79, 1.1.1.81, 1.1.1.92
   H(+) + 3-hydroxypyruvate + NADPH <-> D-glycerate + NADP(+)  (intracellular)
   Genes: B5T_04213
   KEGG R01392

11. L-Aspartate-4-semialdehyde:NADP+ oxidoreductase (phosphorylating), EC 1.2.1.11
   H(+) + 4-phosphonato-L-aspartic acid(2-) + NADPH <-> L-aspartate 4-semialdehyde + NADP(+) + phosphate  (intracellular)
   Genes: B5T_02637 or B5T_02638
   KEGG R02291

12. L-2,4-diaminobutyrate:2-oxoglutarate 4-aminotransferase, EC 2.6.1.-, 2.6.1.76
   2-oxoglutarate + L-2,4-diazaniumylbutyrate <-> L-aspartate 4-semialdehyde + L-glutamate  (intracellular)
   Genes: B5T_00885
   KEGG R06977

13. L-Homoserine:NAD+ oxidoreductase, EC 1.1.1.3
   H(+) + NADH(2-) + L-aspartate 4-semialdehyde <-> L-homoserine zwitterion + NAD(+)  (intracellular)
   Genes: B5T_01425
   KEGG R01773

14. ATP:L-homoserine O-phosphotransferase, EC 2.7.1.39
   H(+) + O-phosphonato-L-homoserine(2-) + ADP <-> ATP + L-homoserine zwitterion  (intracellular)
   Genes: B5T_02235 or B5T_04331
   KEGG R01771

15. L-homoserine:NADP+ oxidoreductase, EC 1.1.1.3
   H(+) + L-aspartate 4-semialdehyde + NADPH <-> L-homoserine zwitterion + NADP(+)  (intracellular)
   Genes: B5T_01425
   KEGG R01775

16. 3-Phospho-D-glycerate:NAD+ 2-oxidoreductase, EC 1.1.1.95
   H(+) + NADH(2-) + 3-phospho-hydroxypyruvate <-> 3-phospho-D-glycerate + NAD(+)  (intracellular)
   Genes: B5T_00024 or B5T_03087
   KEGG R01513

17. 2-Phospho-D-glycerate 2,3-phosphomutase, EC 5.4.2.1, 5.4.2.4
   3-phospho-D-glycerate <-> 2-phospho-D-glycerate  (intracellular)
   Genes: B5T_03000
   KEGG R01518

18. dihydrolipoylprotein:NAD+ oxidoreductase, EC 1.8.1.4
   H(+) + NADH(2-) + lipoylprotein <-> dihydrolipoylprotein + NAD(+)  (intracellular)
   Genes: B5T_02681
   KEGG R03815

19. S-aminomethyldihydrolipoylprotein:(6S)-tetrahydrofolate aminomethyltransferase (ammonia-forming), EC 2.1.2.10
   NH4(+) + dihydrolipoylprotein + (6R)-5,10-methylenetetrahydrofolate <-> (6S)-5,6,7,8-tetrahydrofolate + S(8)-aminomethyldihydrolipoylprotein  (intracellular)
   Genes: B5T_00296 or B5T_00815
   KEGG R04125

20. 3-Phosphoserine:2-oxoglutarate aminotransferase, EC 2.6.1.52
   2-oxoglutarate + O-phospho-L-serine <-> 3-phospho-hydroxypyruvate + L-glutamate  (intracellular)
   Genes: B5T_02979
   KEGG R04173

21. Ectoine hydro-lyase, EC 4.2.1.108
   H2O + ectoine zwitterion <-> N(4)-acetyl-L-2,4-diaminobutyric acid zwitterion  (intracellular)
   Genes: B5T_00884
   KEGG R06979

22. L-2,4-diaminobutyrate acetyltransferase, EC 2.3.1.178
   H(+) + CoA + N(4)-acetyl-L-2,4-diaminobutyric acid zwitterion <-> acetyl-CoA(4-) + L-2,4-diazaniumylbutyrate  (intracellular)
   Genes: B5T_00886
   KEGG R06978

23. N2-acetyl-L-2,4-diaminobutanoate amidohydrolase, EC 3.5.1.-
   H2O + N-alpha-Acetyl-L-2,4-diaminobutyrate <-> acetate + L-2,4-diazaniumylbutyrate  (intracellular)
   Genes: B5T_00168
   KEGG R09801

24. ATP:L-aspartate 4-phosphotransferase, EC 2.7.2.4
   ATP + L-aspartate(1-) <-> 4-phosphonato-L-aspartic acid(2-) + ADP  (intracellular)
   Genes: B5T_03096
   KEGG R00480

25. L-threonine ammonia-lyase (2-oxobutanoate-forming), EC 4.3.1.19
   NH4(+) + 2-oxobutanoate <-> L-threonine zwitterion  (intracellular)
   Genes: B5T_00279
   KEGG R00996

26. O-phospho-L-homoserine phosphate-lyase (adding water;L-threonine-forming), EC 4.2.3.1, 4.2.99.2
   O-phosphonato-L-homoserine(2-) + H2O <-> L-threonine zwitterion + phosphate  (intracellular)
   Genes: B5T_01426
   KEGG R01466

27. Trimethylaminoacetate:L-homosysteine S-methyltransferase, EC 2.1.1.5
   homocysteine zwitterion + betaine <-> N,N-dimethylglycine zwitterion + L-methionine zwitterion  (intracellular)
   Genes: B5T_01568 or B5T_02222
   KEGG R02821